87883.148 (emmamglass/ProbioticsAndWomensHealth): Benzoate degradation
Organism: Burkholderia multivorans
33 reactions and 80 genes.
The model file names no subsystems; reactions are grouped by the subsystem or pathway that their identifiers have in BiGG, VMH, KEGG or MetaCyc, so a group may be only a fragment of its pathway.
Gene identifiers with a prefix, such as bmul:NP80_2854, appear to be sequence matches in KEGG and can belong to other species.

1. 3-hydroxypimeloyl-CoA:NAD+ oxidoreductase (rxn03617_c), EC 1.1.1.259
   3-Hydroxypimelyl-CoA + NAD <=> 3-Ketopimelyl-CoA + NADH + H+  (cytosol)
   Genes: bmul:NP80_2854 or ngv:CDO52_07320 or bmul:NP80_2995 or bmul:NP80_1966 or cbw:RR42_s3042 or frx:F7310_02765

2. dicarboxylate 3oxoacyl-coa thiolase (c7:0) (rxn03866_c), EC 2.3.1.-
   CoA + 3-Ketopimelyl-CoA <=> Glutaryl-CoA + Acetyl-CoA  (cytosol)
   Genes: bmk:DM80_4740 or bmul:NP80_2853 or bmul:NP80_575

3. 4-Hydroxy-4-Methyl-2-Oxoglutarate Pyruvate-Lyase (Pyruvate-Forming) (rxn00004_c), EC 4.1.3.17
   Parapyruvate <=> 2 Pyruvate  (cytosol)
   Genes: reu:Reut_B4616 or bmul:NP80_5250 or hrb:Hrubri_4459 or stre:GZL_00903

4. 4-Carboxy-4-Hydroxy-2-Oxoadipate Oxaloacetate-Lyase (Pyruvate-Forming) (rxn00255_c), EC 4.1.3.17
   4-Carboxy-4-hydroxy-2-oxoadipate <=> Oxaloacetate + Pyruvate  (cytosol)
   Genes: reu:Reut_B4616 or bmul:NP80_5250 or hrb:Hrubri_4459 or stre:GZL_00903

5. rxn03896 (rxn03896_c), EC 6.2.1.-
   Hexahydrobenzoic acid + ATP + CoA => Cyclohexane-1-carboxyl-CoA + PPi + AMP + H+  (cytosol)
   Genes: rhz:RHPLAN_64930

6. Benzene-1,2,4-triol:oxygen 1,2-oxidoreductase (decyclizing) (rxn02852_c), EC 1.13.11.37
   O2 + Hydroxyquinol => 3-Hydroxy-cis,cis-muconate + 2 H+  (cytosol)
   Genes: vap:Vapar_6138 or bmul:NP80_5281

7. 2-Pyrone-4,6-dicarboxylate lactonohydrolase (rxn02980_c), EC 3.1.1.57
   2-Pyrone-4,6-dicarboxylate + H2O <=> 4-Carboxy-2-hydroxyhexa-2,4-dienedioate + H+  (cytosol)
   Genes: gmr:GmarT_08140 or svc:STVA_09650 or bmul:NP80_1640

8. rxn03864 (rxn03864_c), EC 1.1.1.-
   2-Hydroxycyclohexane-1-carboxyl-CoA + NAD => 2-Oxocyclohexane-1-carbonyl-CoA + NADH + H+  (cytosol)
   Genes: amyc:CU254_18605 or gob:Gobs_1718 or fre:Franean1_3704

9. benzoate 1,2-dioxygenase (rxn03897_c), EC 1.14.12.10
   NADH + O2 + H+ + Benzoate => cis-1,2-dihydroxybenzoate + NAD  (cytosol)
   Genes: bmu:Bmul_3239 or bmul:NP80_3314 or nsr:NS506_04045 or bmul:NP80_3316

10. (1R,6S)-1,6-Dihydroxycyclohexa-2,4-Diene-1-Carboxylate:Nad+ Oxidoreductase (Decarboxylating) (rxn00584_c), EC 1.3.1.25
   cis-1,2-dihydroxybenzoate + NAD => NADH + CO2 + Catechol  (cytosol)
   Genes: bmul:NP80_3313

11. Catechol:oxygen 1,2-oxidoreductase(decyclizing) (rxn00588_c), EC 1.13.11.1
   O2 + Catechol => cis,cis-Muconate + 2 H+  (cytosol)
   Genes: bmj:BMULJ_03553 or bmul:NP80_3317

12. 2,5-Dihydro-5-oxofuran-2-acetate lyase (decyclizing) (rxn15641_c), EC 5.5.1.1
   cis,cis-Muconate + H+ <=> (+)-Muconolactone  (cytosol)
   Genes: bmul:NP80_3760 or bmul:NP80_3319

13. (S)-5-oxo-2,5-dihydrofuran-2-acetate delta3-delat2-isomerase (rxn15642_c), EC 5.3.3.4
   (+)-Muconolactone => 3-oxoadipate-enol-lactone  (cytosol)
   Genes: bmul:NP80_3318 or bmu:Bmul_4962

14. 4-Carboxymethylbut-3-en-4-olide enol-lactonohydrolase (rxn02144_c), EC 3.1.1.24
   3-oxoadipate-enol-lactone + H2O <=> 3-Oxoadipate + H+  (cytosol)
   Genes: bmul:NP80_3452 or kfl:Kfla_2310 or tai:Taci_0511 or ppse:BN5_3061 or hje:HacjB3_11895 or pfla:Pflav_002440 or samb:SAM23877_2856

15. 3-oxoadipate:NADP+ oxidoreductase (rxn02142_c), EC 1.3.1.32
   NADP + 3-Oxoadipate <=> NADPH + H+ + Maleylacetate  (cytosol)
   Genes: bmul:NP80_5282 or bmul:NP80_5273

16. 3-oxoadipate:NAD+ oxidoreductase (rxn02141_c), EC 1.3.1.32
   3-Oxoadipate + NAD <=> Maleylacetate + NADH + H+  (cytosol)
   Genes: bmul:NP80_5282 or bmul:NP80_5273

17. Succinyl-CoA:3-oxoadipate CoA-transferase (rxn02143_c), EC 2.8.3.6
   Succinyl-CoA + 3-Oxoadipate <=> Succinate + 3-Oxoadipyl-CoA  (cytosol)
   Genes: bmul:NP80_3450 or bmul:NP80_3449

18. Catechol:oxygen 2,3-oxidoreductase(decyclizing) (rxn00587_c), EC 1.13.11.2
   O2 + Catechol => 2-Hydroxymuconic semialdehyde + H+  (cytosol)
   Genes: ntp:CRH09_07875

19. 2-Hydroxymuconate-Semialdehyde Formylhydrolase (rxn01896_c), EC 3.7.1.9
   2-Hydroxymuconic semialdehyde + H2O => Formate + H+ + Oxopent-4-enoate  (cytosol)
   Genes: ica:Intca_1090 or psee:FRP1_12950

20. 2-Hydroxymuconate semialdehyde:NAD+ 6-oxidoreductase (rxn01993_c), EC 1.2.1.32, 1.2.1.85
   H2O + NAD + 2-Hydroxymuconic semialdehyde <=> 2-Hydroxymuconate + NADH + 2 H+  (cytosol)
   Genes: bmul:NP80_3862

21. 4-oxalocrotonate tautomerase (rxn02788_c), EC 5.3.2.-, 5.3.2.6
   2-Hydroxymuconate <=> 4-Oxalocrotonate  (cytosol)
   Genes: bmul:NP80_3642 or bmj:BMULJ_03625 or bmul:NP80_4597

22. 4-Oxalocrotonate carboxy-lyase (rxn01894_c), EC 4.1.1.77
   4-Oxalocrotonate + H+ => Oxopent-4-enoate + CO2  (cytosol)
   Genes: bmul:NP80_3871

23. rxn03898 (rxn03898_c), EC 1.14.12.10
   NADPH + O2 + H+ + Benzoate => NADP + cis-1,2-dihydroxybenzoate  (cytosol)
   Genes: bmu:Bmul_3239 or bmul:NP80_3314 or nsr:NS506_04045 or bmul:NP80_3316

24. (S)-3-Hydroxybutanoyl-CoA:NADP+ oxidoreductase (rxn34632_c), EC 1.1.1.157
   NADPH + H+ + Acetoacetyl-CoA <=> NADP + (S)-3-Hydroxybutyryl-CoA  (cytosol)
   Genes: bmul:NP80_3657 or bmul:NP80_4490 or bmj:BMULJ_06132 or bmul:NP80_5629 or bmul:NP80_5630

25. 4-Carboxymuconolactone carboxy-lyase (rxn02483_c), EC 4.1.1.44
   4-Carboxymuconolactone + H+ => CO2 + 3-oxoadipate-enol-lactone  (cytosol)
   Genes: rsc:RCFBP_11121 or bmul:NP80_4120 or bmul:NP80_1903 or rhy:RD110_24780 or bmul:NP80_5332 or bmul:NP80_3453 or frt:F7308_0288 or bmul:NP80_4016 or chq:AQ619_11155 or bmul:NP80_3678 or amq:AMETH_1373 or csha:EG350_07105 or dts:BI380_07830

26. 2-Carboxy-2,5-dihydro-5-oxofuran-2-acetate lyase (decyclizing) (rxn02369_c), EC 5.5.1.2
   4-Carboxymuconolactone => 3-Carboxy-cis,cis-muconate + H+  (cytosol)
   Genes: bmul:NP80_3451

27. 2,3-dihydroxybenzenesulfonate 2,3-dioxygenase (rxn07602_c), EC 1.13.11.2
   3-Sulfocatechol + H2O + O2 => 2 H+ + Sulfite + 2-Hydroxymuconate  (cytosol)
   Genes: ntp:CRH09_07875

28. 3-hydroxybenzoate,NADH:oxygen oxidoreductase (6-hydroxylating) (rxn01884_c), EC 1.14.13.24
   NADH + O2 + H+ + 3-Hydroxybenzoate => H2O + NAD + Gentisate  (cytosol)
   Genes: bmj:BMULJ_04070

29. 2,3-Dihydroxybenzoate:oxygen 3,4-oxidoreductase (decyclizing) (rxn01096_c), EC 1.13.11.14
   2,3-Dihydroxybenzoate + O2 => 3-Carboxy-2-hydroxymuconate semialdehyde + H+  (cytosol)
   Genes: sphb:EP837_03056 or gbi:PG2T_14355

30. 4-Hydroxybenzoate,Nadph:Oxygen Oxidoreductase (3-Hydroxylating) (rxn00962_c), EC 1.14.13.2, 1.14.13.33
   NADPH + O2 + H+ + 4-Hydroxybenzoate => H2O + NADP + Protocatechuate  (cytosol)
   Genes: bmul:NP80_3448

31. Protocatechuate:oxygen 3,4-oxidoreductase (decyclizing) (rxn01192_c), EC 1.13.11.3
   O2 + Protocatechuate => 3-Carboxy-cis,cis-muconate + 2 H+  (cytosol)
   Genes: bmu:Bmul_4419 or bmul:NP80_4193

32. 2-Hydroxy-4-oxobutane-1,2,4-tricarboxylate 2,3-hydro-lyase (rxn03089_c), EC 4.2.1.83
   4-Carboxy-4-hydroxy-2-oxoadipate <=> 4-Oxalomesaconate + H2O  (cytosol)
   Genes: bmj:BMULJ_05488 or bmul:NP80_4019

33. pimeloyl-CoA:NAD+ oxidoreductase (rxn03622_c), EC 1.3.1.62
   NAD + Pimeloyl-CoA <=> 6-Carboxyhex-2-enoyl-CoA + NADH + H+  (cytosol)
   Genes: rme:Rmet_5530